One subsystem of RA5 (SystemsBioinformatics/pub-data), a genome-scale metabolic model of Pseudomonas putida KT2440: 8 reactions and 28 genes.

1. 3-aminopropanal:NAD+ oxidoreductase, EC 1.2.1.3, 1.2.1.5, 1.2.1.19
   H2O + NAD+ + 3-Aminopropanal → NADH + H+ + beta-Alanine  (system)
   Genes: PP_2487 or PP_3646 or PP_1948 or PP_0708 or PP_5372 or PP_2694 or PP_5120 or PP_5258

2. L-Alanine:3-oxopropanoate aminotransferase, EC 2.6.1.18
   L-Alanine + 3-Oxopropanoate ⇌ Pyruvate + beta-Alanine  (system)
   Genes: PP_0596

3. beta-alanine:2-oxoglutarate aminotransferase, EC 2.6.1.19, 2.6.1.55
   2-Oxoglutarate + beta-Alanine ⇌ L-Glutamate + 3-Oxopropanoate  (system)
   Genes: PP_4108 or PP_4154

4. 3-Oxopropanoate:NAD+ oxidoreductase (decarboxylating, CoA-acetylating), EC 1.2.1.18, 1.2.1.27
   NAD+ + CoA + 3-Oxopropanoate ⇌ NADH + CO2 + Acetyl-CoA + H+  (system)
   Genes: PP_4667 or PP_0597

5. 3-Oxopropanoate:NADP+ oxidoreductase (decarboxylating, CoA-acetylating), EC 1.2.1.18
   NADP+ + CoA + 3-Oxopropanoate ⇌ NADPH + CO2 + Acetyl-CoA + H+  (system)
   Genes: PP_4667 or PP_0597

6. (R)-Pantoate:beta-alanine ligase (AMP-forming), EC 6.3.2.1
   ATP + beta-Alanine + (R)-Pantoate ⇌ Diphosphate + AMP + Pantothenate  (system)
   Genes: PP_1771 or PP_4700

7. propanoyl-CoA:electron-transfer flavoprotein 2,3-oxidoreductase, EC 1.3.8.7
   FAD + Propanoyl-CoA ⇌ Propenoyl-CoA + FADH2  (system)
   Genes: PP_3492 or PP_2216 or PP_3725 or PP_2039 or PP_2793 or PP_2437

8. 3-Hydroxypropionyl-CoA hydro-lyase, EC 4.2.1.17, 4.2.1.116
   3-Hydroxypropionyl-CoA ⇌ H2O + Propenoyl-CoA  (system)
   Genes: PP_2136 or PP_3284 or PP_4030 or PP_3491 or PP_1412 or PP_3732 or PP_1845

Subsystem: beta-Alanine metabolism